# Carbon metabolism - Candidatus Nitrosopumilus sediminis
KEGG pathway nir01200
Organism: Candidatus Nitrosopumilus sediminis (Prokaryotes > Archaea > Nitrososphaerota > Nitrosopumilus)
Projected from a reference pathway through KEGG orthologs, so not all of it need apply to this organism.
Class: Pathway map

Citrate cycle, first carbon oxidation, oxaloacetate => 2-oxoglutarate (module M00010, complete in this genome)
(1) Oxaloacetate + Acetyl-CoA <=> Citrate. Citrate + CoA <=> Acetyl-CoA + H2O + Oxaloacetate (R00351, EC 2.3.3.1). Catalysed by citrate synthase: NSED_06385.
(2) Citrate => Isocitrate. Citrate <=> cis-Aconitate + H2O (R01325, EC 4.2.1.3). Catalysed by aconitate hydratase: NSED_08165. Then: Isocitrate <=> cis-Aconitate + H2O (R01900, EC 4.2.1.3). Catalysed by aconitate hydratase: NSED_08165. Alternatively: Citrate <=> Isocitrate (R01324, EC 4.2.1.3). Catalysed by aconitate hydratase: NSED_08165.
(3) Isocitrate <=> 2-Oxoglutarate. Isocitrate + NAD+ <=> 2-Oxoglutarate + CO2 + NADH + H+ (R00709, EC 1.1.1.41). Catalysed by isocitrate dehydrogenase (NAD+): NSED_07510.

Citrate cycle (TCA cycle, Krebs cycle) (module M00009, partly present)
(1) Acetyl-CoA + Oxaloacetate <=> Citrate. Reaction R00351 (NSED_06385), as in step 1 of module M00010.
(2) Citrate => Isocitrate. Reaction R01325 (NSED_08165), as in step 2 of module M00010. Then: Reaction R01900 (NSED_08165), as in step 2 of module M00010. Alternatively: Reaction R01324 (NSED_08165), as in step 2 of module M00010.
(3) Isocitrate <=> 2-Oxoglutarate. Reaction R00709 (NSED_07510), as in step 3 of module M00010.
(4) 2-Oxoglutarate + Enzyme N6-(lipoyl)lysine => [Dihydrolipoyllysine-residue succinyltransferase] S-succinyldihydrolipoyllysine. Reaction R00621 then R03316 or R01700. No gene is listed for this step.
(5) [Dihydrolipoyllysine-residue succinyltransferase] S-succinyldihydrolipoyllysine => Succinyl-CoA + Enzyme N6-(dihydrolipoyl)lysine. Reaction R02570. No gene is listed for this step.
(6) Enzyme N6-(dihydrolipoyl)lysine => Enzyme N6-(lipoyl)lysine. Reaction R07618. No gene is listed for this step.
* Alternative to steps 4-5: 2-Oxoglutarate <=> Succinyl-CoA. 2 Reduced ferredoxin + Succinyl-CoA + CO2 + 2 H+ <=> 2 Oxidized ferredoxin + 2-Oxoglutarate + CoA (R01197, EC 1.2.7.11, 1.2.7.3). Catalysed by 2-oxoglutarate/2-oxoacid ferredoxin oxidoreductase subunit alpha: NSED_02150; 2-oxoglutarate/2-oxoacid ferredoxin oxidoreductase subunit beta: NSED_02155.
(7) Succinyl-CoA <=> Succinate. ATP + Succinate + CoA <=> ADP + Orthophosphate + Succinyl-CoA (R00405, EC 6.2.1.5). Catalysed by succinyl-CoA synthetase alpha subunit: NSED_06510; succinyl-CoA synthetase beta subunit: NSED_06505.
(8) Succinate <=> Fumarate. Quinone + Succinate <=> Hydroquinone + Fumarate (R02164, EC 1.3.5.1). Catalysed by succinate dehydrogenase flavoprotein subunit: NSED_01190; succinate dehydrogenase iron-sulfur subunit: NSED_01205; succinate dehydrogenase cytochrome b subunit: NSED_01195; succinate dehydrogenase membrane anchor subunit: NSED_01200.
(9) Fumarate <=> (S)-Malate. Reaction R01082. No gene is listed for this step.
(10) (S)-Malate <=> Oxaloacetate. (S)-Malate + NAD+ <=> Oxaloacetate + NADH + H+ (R00342, EC 1.1.1.37). Catalysed by malate dehydrogenase: NSED_01625, NSED_03450.

Glycolysis (Embden-Meyerhof pathway), glucose => pyruvate (module M00001, partly present)
(1) alpha-D-Glucose => alpha-D-Glucose 6-phosphate. Reaction R01786 or R02189 or R09085. No gene is listed for this step.
(2) alpha-D-Glucose 6-phosphate <=> D-Fructose 6-phosphate (R13199, EC 5.3.1.9). Catalysed by glucose/mannose-6-phosphate isomerase: NSED_00490.
(3) D-Fructose 6-phosphate => D-Fructose 1,6-bisphosphate. Reaction R00756 or R05805. No gene is listed for this step.
(4) D-Fructose 1,6-bisphosphate <=> Glycerone phosphate + D-Glyceraldehyde 3-phosphate (R01068, EC 4.1.2.13). Catalysed by fructose 1,6-bisphosphate aldolase/phosphatase: NSED_06095; fructose-bisphosphate aldolase / 2-amino-3,7-dideoxy-D-threo-hept-6-ulosonate synthase: NSED_02805.
(5) Glycerone phosphate <=> D-Glyceraldehyde 3-phosphate. D-Glyceraldehyde 3-phosphate <=> Glycerone phosphate (R01015, EC 5.3.1.1). Catalysed by triosephosphate isomerase (TIM): NSED_05415.
(6) D-Glyceraldehyde 3-phosphate <=> 3-Phospho-D-glyceroyl phosphate. Reaction R01061 or R01063. No gene is listed for this step.
(7) 3-Phospho-D-glyceroyl phosphate <=> 3-Phospho-D-glycerate. ATP + 3-Phospho-D-glycerate <=> ADP + 3-Phospho-D-glyceroyl phosphate (R01512, EC 2.7.2.3). Catalysed by phosphoglycerate kinase: NSED_02510.
(8) 3-Phospho-D-glycerate <=> 2-Phospho-D-glycerate. 2-Phospho-D-glycerate <=> 3-Phospho-D-glycerate (R01518, EC 5.4.2.11, 5.4.2.12). Catalysed by 2,3-bisphosphoglycerate-dependent phosphoglycerate mutase: NSED_00380; 2,3-bisphosphoglycerate-independent phosphoglycerate mutase: NSED_02705.
(9) 2-Phospho-D-glycerate <=> Phosphoenolpyruvate. 2-Phospho-D-glycerate <=> Phosphoenolpyruvate + H2O (R00658, EC 4.2.1.11). Catalysed by enolase 1/2/3: NSED_01530.
(10) Phosphoenolpyruvate => Pyruvate. Reaction R00200. No gene is listed for this step.

Pentose phosphate pathway (Pentose phosphate cycle) (module M00004, partly present)
(1) beta-D-Glucose 6-phosphate => D-Glucono-1,5-lactone 6-phosphate. Reaction R02736 or R10907. No gene is listed for this step.
(2) D-Glucono-1,5-lactone 6-phosphate => 6-Phospho-D-gluconate. Reaction R02035. No gene is listed for this step.
(3) 6-Phospho-D-gluconate => D-Ribulose 5-phosphate. Reaction R01528 or R10221. No gene is listed for this step.
(4) D-Ribulose 5-phosphate <=> D-Xylulose 5-phosphate. Reaction R01529. No gene is listed for this step.
(5) From the product of step 3: D-Ribulose 5-phosphate <=> D-Ribose 5-phosphate. D-Ribose 5-phosphate <=> D-Ribulose 5-phosphate (R01056, EC 5.3.1.6). Catalysed by ribose 5-phosphate isomerase A: NSED_00915.
(6) D-Ribose 5-phosphate + D-Xylulose 5-phosphate <=> Sedoheptulose 7-phosphate + D-Glyceraldehyde 3-phosphate. Sedoheptulose 7-phosphate + D-Glyceraldehyde 3-phosphate <=> D-Ribose 5-phosphate + D-Xylulose 5-phosphate (R01641, EC 2.2.1.1). Catalysed by transketolase: NSED_01445, NSED_01450.
(7) Sedoheptulose 7-phosphate + D-Glyceraldehyde 3-phosphate <=> D-Erythrose 4-phosphate + D-Fructose 6-phosphate (R08575, EC 2.2.1.2). Catalysed by transaldolase: NSED_01455.
(8) D-Erythrose 4-phosphate + D-Xylulose 5-phosphate <=> D-Fructose 6-phosphate + D-Glyceraldehyde 3-phosphate. D-Fructose 6-phosphate + D-Glyceraldehyde 3-phosphate <=> D-Erythrose 4-phosphate + D-Xylulose 5-phosphate (R01067, EC 2.2.1.1). Catalysed by transketolase: NSED_01445, NSED_01450.
(9) D-Fructose 6-phosphate <=> alpha-D-Glucose 6-phosphate. Reaction R13199 (NSED_00490), as in step 2 of module M00001.
(10) alpha-D-Glucose 6-phosphate <=> beta-D-Glucose 6-phosphate (R02739, EC 5.3.1.9). Catalysed by glucose/mannose-6-phosphate isomerase: NSED_00490.

Serine biosynthesis, glycerate-3P => serine (module M00020, partly present)
(1) 3-Phospho-D-glycerate => 3-Phosphonooxypyruvate. 3-Phospho-D-glycerate + NAD+ <=> 3-Phosphonooxypyruvate + NADH + H+ (R01513, EC 1.1.1.95). Catalysed by D-3-phosphoglycerate dehydrogenase / 2-oxoglutarate reductase: NSED_07055.
(2) 3-Phosphonooxypyruvate => O-Phospho-L-serine. Reaction R04173. No gene is listed for this step.
(3) O-Phospho-L-serine => L-Serine. O-Phospho-L-serine + H2O <=> L-Serine + Orthophosphate (R00582, EC 3.1.3.3). Catalysed by phosphoserine phosphatase: NSED_03385.

Propanoyl-CoA metabolism, propanoyl-CoA => succinyl-CoA (module M00741, partly present)
(1) Propanoyl-CoA => (S)-Methylmalonyl-CoA. Reaction R01859. No gene is listed for this step.
(2) (S)-Methylmalonyl-CoA => (R)-Methylmalonyl-CoA. (R)-Methylmalonyl-CoA <=> (S)-Methylmalonyl-CoA (R02765, EC 5.1.99.1). Catalysed by methylmalonyl-CoA/ethylmalonyl-CoA epimerase: NSED_05435.
(3) (R)-Methylmalonyl-CoA <=> Succinyl-CoA (R00833, EC 5.4.99.2). Catalysed by methylmalonyl-CoA mutase, N-terminal domain: NSED_05460; methylmalonyl-CoA mutase, C-terminal domain: NSED_05515.

Further reactions
* 3-Hydroxypropionyl-CoA => Propenoyl-CoA. 3-Hydroxypropionyl-CoA <=> Propenoyl-CoA + H2O (R03045, EC 4.2.1.116). Catalysed by 3-hydroxypropionyl-coenzyme A dehydratase: NSED_07245.
* 4-Hydroxybutyryl-CoA <=> Crotonoyl-CoA. 4-Hydroxybutyryl-CoA <=> Crotonoyl-CoA + H2O (R10782, EC 4.2.1.120). Catalysed by 4-hydroxybutyryl-CoA dehydratase / vinylacetyl-CoA-Delta-isomerase: NSED_00835.
* Crotonoyl-CoA <=> (S)-3-Hydroxybutanoyl-CoA. (S)-3-Hydroxybutanoyl-CoA <=> Crotonoyl-CoA + H2O (R03026, EC 4.2.1.17). Catalysed by enoyl-CoA hydratase / 3-hydroxyacyl-CoA dehydrogenase: NSED_06060.
* (S)-3-Hydroxybutanoyl-CoA <=> Acetoacetyl-CoA. (S)-3-Hydroxybutanoyl-CoA + NAD+ <=> Acetoacetyl-CoA + NADH + H+ (R01975, EC 1.1.1.35). Catalysed by enoyl-CoA hydratase / 3-hydroxyacyl-CoA dehydrogenase: NSED_06060.
* Acetoacetyl-CoA <=> Acetyl-CoA. 2 Acetyl-CoA <=> CoA + Acetoacetyl-CoA (R00238, EC 2.3.1.9). Catalysed by acetyl-CoA C-acetyltransferase: NSED_04630, NSED_08890.
* Acetyl-CoA <=> Pyruvate. 2 Reduced ferredoxin + Acetyl-CoA + CO2 + 2 H+ <=> 2 Oxidized ferredoxin + Pyruvate + CoA (R01196, EC 1.2.7.11). Catalysed by 2-oxoglutarate/2-oxoacid ferredoxin oxidoreductase subunit alpha: NSED_02150; 2-oxoglutarate/2-oxoacid ferredoxin oxidoreductase subunit beta: NSED_02155.
* (2S)-Ethylmalonyl-CoA <=> (2R)-Ethylmalonyl-CoA (R09979, EC 5.1.99.1). Catalysed by methylmalonyl-CoA/ethylmalonyl-CoA epimerase: NSED_05435.
* D-Fructose 1,6-bisphosphate => D-Fructose 6-phosphate. D-Fructose 1,6-bisphosphate + H2O <=> D-Fructose 6-phosphate + Orthophosphate (R00762, EC 3.1.3.11). Catalysed by fructose 1,6-bisphosphate aldolase/phosphatase: NSED_06095.
* Pyruvate => Phosphoenolpyruvate. ATP + Pyruvate + Orthophosphate <=> AMP + Phosphoenolpyruvate + Diphosphate (R00206, EC 2.7.9.1). Catalysed by pyruvate, orthophosphate dikinase: NSED_05420.
* Glycine => L-Serine. 5,10-Methylenetetrahydrofolate + Glycine + H2O <=> Tetrahydrofolate + L-Serine (R00945, EC 2.1.2.1). Catalysed by glycine hydroxymethyltransferase: glyA (NSED_09600).
* D-Glycerate => 2-Phospho-D-glycerate. D-Glycerate + ATP <=> 2-Phospho-D-glycerate + ADP (R08572, EC 2.7.1.165). Catalysed by glycerate 2-kinase: NSED_06445.
* 5,10-Methylenetetrahydromethanopterin => 5-Methyl-5,6,7,8-tetrahydromethanopterin. 5,10-Methylenetetrahydromethanopterin + Reduced coenzyme F420 <=> 5-Methyl-5,6,7,8-tetrahydromethanopterin + Coenzyme F420 (R04464, EC 1.5.98.2). Catalysed by 5,10-methylenetetrahydromethanopterin reductase: NSED_04635.
* 5-Methyl-5,6,7,8-tetrahydromethanopterin + Coenzyme M => 2-(Methylthio)ethanesulfonate. 5-Methyl-5,6,7,8-tetrahydromethanopterin + Coenzyme M + 2 Sodium cation(side 1) <=> 5,6,7,8-Tetrahydromethanopterin + 2-(Methylthio)ethanesulfonate + 2 Sodium cation(side 2) (R04347, EC 7.2.1.4). Catalysed by tetrahydromethanopterin S-methyltransferase subunit A: NSED_09300.
* Acetate => Acetyl-CoA. ATP + Acetate + CoA <=> AMP + Diphosphate + Acetyl-CoA (R00235, EC 6.2.1.1). Catalysed by acetyl-CoA synthetase: NSED_03630, NSED_04840.
* 10-Formyltetrahydrofolate => 5,10-Methenyltetrahydrofolate. 5,10-Methenyltetrahydrofolate + H2O <=> 10-Formyltetrahydrofolate + H+ (R01655, EC 3.5.4.9). Catalysed by methylenetetrahydrofolate dehydrogenase (NADP+) / methenyltetrahydrofolate cyclohydrolase: NSED_06475.
* 5,10-Methenyltetrahydrofolate => 5,10-Methylenetetrahydrofolate. 5,10-Methylenetetrahydrofolate + NADP+ <=> 5,10-Methenyltetrahydrofolate + NADPH (R01220, EC 1.5.1.5). Catalysed by methylenetetrahydrofolate dehydrogenase (NADP+) / methenyltetrahydrofolate cyclohydrolase: NSED_06475.
* Oxaloacetate => Phosphoenolpyruvate. ATP + Oxaloacetate <=> ADP + Phosphoenolpyruvate + CO2 (R00341, EC 4.1.1.49). Catalysed by phosphoenolpyruvate carboxykinase (ATP): NSED_01890.
* O-Acetyl-L-serine + Hydrogen sulfide => L-Cysteine. O-Acetyl-L-serine + Hydrogen sulfide <=> L-Cysteine + Acetate (R00897, EC 2.5.1.47). Catalysed by cysteine synthase: NSED_08340.
* Methane => Methanol. Methane + Hydroquinone + Oxygen <=> Methanol + Quinone + H2O (R09518, EC 1.14.18.3). Catalysed by methane monooxygenase subunit A: NSED_08255; methane/ammonia monooxygenase subunit B: NSED_08270; methane/ammonia monooxygenase subunit C: NSED_08265.
* D-Ribose 5-phosphate <=> 5-Phospho-alpha-D-ribose 1-diphosphate. ATP + D-Ribose 5-phosphate <=> AMP + 5-Phospho-alpha-D-ribose 1-diphosphate (R01049, EC 2.7.6.1). Catalysed by ribose-phosphate pyrophosphokinase: NSED_09505.
* alpha-D-Glucose 6-phosphate <=> beta-D-Fructose 6-phosphate (R02740, EC 5.3.1.9). Catalysed by glucose/mannose-6-phosphate isomerase: NSED_00490.
* L-Serine => Ammonia + Pyruvate. L-Serine <=> Pyruvate + Ammonia (R00220, EC 4.3.1.19). Catalysed by threonine dehydratase: NSED_04675.
* Links Coenzyme M + 5-Methyl-H4SPT and 2-(Methylthio)ethanesulfonate + Tetrahydrosarcinapterin. 5-Methyl-H4SPT + Coenzyme M + 2 Sodium cation(side 1) <=> Tetrahydrosarcinapterin + 2-(Methylthio)ethanesulfonate + 2 Sodium cation(side 2) (R12291, EC 7.2.1.4). Catalysed by tetrahydromethanopterin S-methyltransferase subunit A: NSED_09300.

Modules complete in this genome
* Citrate cycle, first carbon oxidation, oxaloacetate => 2-oxoglutarate (M00010)
* PRPP biosynthesis, ribose-5P => PRPP (M00005)
